# Biosynthesis of amino acids - Cottoperca gobio
KEGG pathway cgob01230
Organism: Cottoperca gobio (Eukaryotes > Animals > Fishes > other Teleostei)
Projected from a reference pathway through KEGG orthologs, so not all of it need apply to this organism.
Class: Pathway map

This map presents a modular architecture of the biosynthesis pathways of twenty amino acids, which may be viewed as consisting of the core part and its extensions. The core part is the KEGG module for conversion of three-carbon compounds from glyceraldehyde-3P to pyruvate, together with the pathways around serine and glycine. This KEGG module is the most conserved one in the KEGG MODULE database and is found in almost all the completely sequenced genomes. The extensions are the pathways containing the reaction modules RM001, RM033, RM032, and RM002 for biosynthesis of branched-chain amino acids (left) and basic amino acids (bottom), and the pathways for biosynthesis of histidine and aromatic amino acids (top right). It is interesting to note that the so-called essential amino acids that cannot be synthesized in human and other organisms generally appear in these extensions. Furthermore, the bottom extension of basic amino acids appears to be most divergent containing multiple pathways for lysine biosynthesis and multiple gene sets for arginine biosynthesis.

Glycolysis, core module involving three-carbon compounds (module M00002, complete in this genome)
1) Glycerone phosphate <=> D-Glyceraldehyde 3-phosphate. D-Glyceraldehyde 3-phosphate <=> Glycerone phosphate (R01015, EC 5.3.1.1). Catalysed by triosephosphate isomerase (TIM): tpi1a (115015645).
2) D-Glyceraldehyde 3-phosphate <=> 3-Phospho-D-glyceroyl phosphate. D-Glyceraldehyde 3-phosphate + Orthophosphate + NAD+ <=> 3-Phospho-D-glyceroyl phosphate + NADH + H+ (R01061, EC 1.2.1.12). Catalysed by glyceraldehyde 3-phosphate dehydrogenase (phosphorylating): 115015592, gapdh (115021012).
3) 3-Phospho-D-glyceroyl phosphate <=> 3-Phospho-D-glycerate. ATP + 3-Phospho-D-glycerate <=> ADP + 3-Phospho-D-glyceroyl phosphate (R01512, EC 2.7.2.3). Catalysed by phosphoglycerate kinase: pgk1 (115018634).
4) 3-Phospho-D-glycerate <=> 2-Phospho-D-glycerate. 2-Phospho-D-glycerate <=> 3-Phospho-D-glycerate (R01518, EC 5.4.2.11). Catalysed by 2,3-bisphosphoglycerate-dependent phosphoglycerate mutase: pgam1b (115015283), pgam2 (115016908), pgam1 (115020471).
5) 2-Phospho-D-glycerate <=> Phosphoenolpyruvate. 2-Phospho-D-glycerate <=> Phosphoenolpyruvate + H2O (R00658, EC 4.2.1.11). Catalysed by enolase 1/2/3: 115004495, eno1b (115007839), eno1a (115010844), eno2 (115015834), 115020747; enolase 4: eno4 (115020516).
6) Phosphoenolpyruvate => Pyruvate. ATP + Pyruvate <=> ADP + Phosphoenolpyruvate (R00200, EC 2.7.1.40). Catalysed by pyruvate kinase: pkmb (115010165), pklr (115021020), pkma (115025313).

Urea cycle (module M00029, complete in this genome)
1) Ammonia => Carbamoyl phosphate. 2 ATP + Ammonia + CO2 + H2O <=> 2 ADP + Orthophosphate + Carbamoyl phosphate (R00149, EC 6.3.4.16). Catalysed by carbamoyl-phosphate synthase (ammonia): cps1 (115026190).
2) Carbamoyl phosphate + L-Ornithine => L-Citrulline. Carbamoyl phosphate + L-Ornithine <=> Orthophosphate + L-Citrulline (R01398, EC 2.1.3.3). Catalysed by ornithine carbamoyltransferase: otc (115026338).
3) L-Citrulline + L-Aspartate => N-(L-Arginino)succinate. ATP + L-Citrulline + L-Aspartate <=> AMP + Diphosphate + N-(L-Arginino)succinate (R01954, EC 6.3.4.5). Catalysed by argininosuccinate synthase: ass1 (115016499).
4) N-(L-Arginino)succinate => L-Arginine + Fumarate. N-(L-Arginino)succinate <=> Fumarate + L-Arginine (R01086, EC 4.3.2.1). Catalysed by argininosuccinate lyase: asl (115018900).
5) L-Arginine => L-Ornithine + Urea. L-Arginine + H2O <=> L-Ornithine + Urea (R00551, EC 3.5.3.1). Catalysed by arginase: arg1 (115005212), arg2 (115027491).

Pentose phosphate pathway, non-oxidative phase, fructose-6P => ribose-5P (module M00007, complete in this genome)
1) D-Fructose 6-phosphate + D-Glyceraldehyde 3-phosphate <=> D-Erythrose 4-phosphate + D-Xylulose 5-phosphate (R01067, EC 2.2.1.1). Catalysed by transketolase: tkta (115007958), tktb (115011275).
2) D-Erythrose 4-phosphate + D-Fructose 6-phosphate <=> Sedoheptulose 7-phosphate + D-Glyceraldehyde 3-phosphate. Sedoheptulose 7-phosphate + D-Glyceraldehyde 3-phosphate <=> D-Erythrose 4-phosphate + D-Fructose 6-phosphate (R08575, EC 2.2.1.2). Catalysed by transaldolase: taldo1 (115006416).
3) Sedoheptulose 7-phosphate + D-Glyceraldehyde 3-phosphate <=> D-Ribose 5-phosphate + D-Xylulose 5-phosphate (R01641, EC 2.2.1.1). Catalysed by transketolase: tkta, tktb.
4) D-Xylulose 5-phosphate <=> D-Ribulose 5-phosphate. D-Ribulose 5-phosphate <=> D-Xylulose 5-phosphate (R01529, EC 5.1.3.1). Catalysed by ribulose-phosphate 3-epimerase: rpe (115026303).
5) D-Ribulose 5-phosphate <=> D-Ribose 5-phosphate. D-Ribose 5-phosphate <=> D-Ribulose 5-phosphate (R01056, EC 5.3.1.6). Catalysed by ribose 5-phosphate isomerase A: rpia (115027839).

Citrate cycle, first carbon oxidation, oxaloacetate => 2-oxoglutarate (module M00010, complete in this genome)
1) Oxaloacetate + Acetyl-CoA => Citrate. Citrate + CoA <=> Acetyl-CoA + H2O + Oxaloacetate (R00351, EC 2.3.3.1). Catalysed by citrate synthase: cs (115004802).
2) Citrate => Isocitrate. Citrate <=> cis-Aconitate + H2O (R01325, EC 4.2.1.3). Catalysed by aconitate hydratase: 115011803, aco1 (115023865), aco2 (115024800). Then: Isocitrate <=> cis-Aconitate + H2O (R01900, EC 4.2.1.3). Catalysed by aconitate hydratase: 115011803, aco1, aco2. Alternatively: Citrate <=> Isocitrate (R01324, EC 4.2.1.3). Catalysed by aconitate hydratase: 115011803, aco1, aco2.
3) Isocitrate => 2-Oxoglutarate. Isocitrate + NADP+ <=> Oxalosuccinate + NADPH + H+ (R01899, EC 1.1.1.42). Catalysed by isocitrate dehydrogenase: idh2 (115009706), 115025112, idh1 (115026354). Then: Oxalosuccinate <=> 2-Oxoglutarate + CO2 (R00268, EC 1.1.1.42). Catalysed by isocitrate dehydrogenase: idh2, 115025112, idh1. Alternatively: Isocitrate + NADP+ <=> 2-Oxoglutarate + CO2 + NADPH + H+ (R00267, EC 1.1.1.42). Catalysed by isocitrate dehydrogenase: idh2, 115025112, idh1. Alternatively: Isocitrate + NAD+ <=> 2-Oxoglutarate + CO2 + NADH + H+ (R00709, EC 1.1.1.41). Catalysed by isocitrate dehydrogenase (NAD+): idh3b (115008576), idh3a (115009331), idh3g (115010641), 115011011.

Serine biosynthesis, glycerate-3P => serine (module M00020, complete in this genome)
1) 3-Phospho-D-glycerate <=> 3-Phosphonooxypyruvate. 3-Phospho-D-glycerate + NAD+ <=> 3-Phosphonooxypyruvate + NADH + H+ (R01513, EC 1.1.1.95). Catalysed by D-3-phosphoglycerate dehydrogenase / 2-oxoglutarate reductase: phgdh (115026154).
2) 3-Phosphonooxypyruvate <=> O-Phospho-L-serine. O-Phospho-L-serine + 2-Oxoglutarate <=> 3-Phosphonooxypyruvate + L-Glutamate (R04173, EC 2.6.1.52). Catalysed by phosphoserine aminotransferase: psat1 (115013180).
3) O-Phospho-L-serine => L-Serine. O-Phospho-L-serine + H2O <=> L-Serine + Orthophosphate (R00582, EC 3.1.3.3). Catalysed by phosphoserine phosphatase: psph (115017834).

Proline biosynthesis, glutamate => proline (module M00015, complete in this genome)
1) L-Glutamate => L-Glutamyl 5-phosphate. ATP + L-Glutamate <=> ADP + L-Glutamyl 5-phosphate (R00239, EC 2.7.2.11). Catalysed by delta-1-pyrroline-5-carboxylate synthetase: 115019754, aldh18a1 (115025093).
2) L-Glutamyl 5-phosphate => L-Glutamate 5-semialdehyde. L-Glutamate 5-semialdehyde + Orthophosphate + NADP+ <=> L-Glutamyl 5-phosphate + NADPH + H+ (R03313, EC 1.2.1.41). Catalysed by delta-1-pyrroline-5-carboxylate synthetase: 115019754, aldh18a1.
3) L-Glutamate 5-semialdehyde => (S)-1-Pyrroline-5-carboxylate. L-Glutamate 5-semialdehyde <=> (S)-1-Pyrroline-5-carboxylate + H2O (R03314). Non-enzymatic.
4) (S)-1-Pyrroline-5-carboxylate => L-Proline. L-Proline + NADP+ <=> (S)-1-Pyrroline-5-carboxylate + NADPH + H+ (R01251, EC 1.5.1.2). Catalysed by pyrroline-5-carboxylate reductase: pycr3 (115007415), pycr1a (115012136), pycr1b (115015672).

Cysteine biosynthesis, homocysteine + serine => cysteine (module M00338, complete in this genome)
1) L-Serine + L-Homocysteine => L-Cystathionine. L-Serine + L-Homocysteine <=> L-Cystathionine + H2O (R01290, EC 4.2.1.22). Catalysed by cystathionine beta-synthase: cbsa (115018424).
2) L-Cystathionine => L-Cysteine. L-Cystathionine + H2O <=> L-Cysteine + Ammonia + 2-Oxobutanoate (R01001, EC 4.4.1.1). Catalysed by cystathionine gamma-lyase: cth (115006660).

Further reactions
  3-Methyl-2-oxobutanoic acid <=> L-Valine. L-Valine + 2-Oxoglutarate <=> 3-Methyl-2-oxobutanoic acid + L-Glutamate (R01214, EC 2.6.1.42). Catalysed by branched-chain amino acid aminotransferase: 115011757, bcat2 (115012587), bcat1 (115028535).
  (S)-3-Methyl-2-oxopentanoic acid <=> L-Isoleucine. L-Isoleucine + 2-Oxoglutarate <=> (S)-3-Methyl-2-oxopentanoic acid + L-Glutamate (R02199, EC 2.6.1.42). Catalysed by branched-chain amino acid aminotransferase: 115011757, bcat2, bcat1.
  L-Homocysteine => L-Methionine. 5-Methyltetrahydrofolate + L-Homocysteine <=> Tetrahydrofolate + L-Methionine (R00946, EC 2.1.1.13). Catalysed by 5-methyltetrahydrofolate--homocysteine methyltransferase: mtr (115024417).
  L-Glutamate => N-Acetyl-L-glutamate. Acetyl-CoA + L-Glutamate <=> CoA + N-Acetyl-L-glutamate (R00259, EC 2.3.1.1). Catalysed by N-acetylglutamate synthase: nags (115012631).
  L-Threonine => 2-Oxobutanoate. L-Threonine <=> 2-Oxobutanoate + Ammonia (R00996, EC 4.3.1.19). Catalysed by threonine dehydratase: 115020351; L-serine/L-threonine ammonia-lyase: sds (115013676), sdsl (115027377).
  L-Methionine => S-Adenosyl-L-methionine. Orthophosphate + Diphosphate + S-Adenosyl-L-methionine <=> ATP + L-Methionine + H2O (R00177, EC 2.5.1.6). Catalysed by S-adenosylmethionine synthetase: mat2b (115005675), mat2ab (115013709), mat2aa (115016641), mat2al (115016807), mat1a (115020181), 115025052.
  N-Acetylornithine => L-Ornithine. N-Acetylornithine + H2O <=> Acetate + L-Ornithine (R00669, EC 3.5.1.14). Catalysed by aminoacylase: acy1 (115008844).
  D-Fructose 6-phosphate <=> D-Fructose 1,6-bisphosphate. ATP + D-Fructose 6-phosphate <=> ADP + D-Fructose 1,6-bisphosphate (R00756, EC 2.7.1.11). Catalysed by 6-phosphofructokinase 1: pfkmb (115008640), pfkma (115010453), 115022224, pfkpa (115025271), pfkla (115026239).
  D-Fructose 1,6-bisphosphate <=> D-Glyceraldehyde 3-phosphate. D-Fructose 1,6-bisphosphate <=> Glycerone phosphate + D-Glyceraldehyde 3-phosphate (R01068, EC 4.1.2.13). Catalysed by fructose-bisphosphate aldolase, class I: aldob (115014960), aldoca (115017628), aldocb (115018859), aldoab (115024791).
  Phenylpyruvate => L-Phenylalanine. L-Phenylalanine + 2-Oxoglutarate <=> Phenylpyruvate + L-Glutamate (R00694, EC 2.6.1.1). Catalysed by aspartate aminotransferase, cytoplasmic: got1l1 (115013666), got1 (115020030); aspartate aminotransferase, mitochondrial: got2 (115005117).
  3-(4-Hydroxyphenyl)pyruvate => L-Tyrosine. L-Tyrosine + 2-Oxoglutarate <=> 3-(4-Hydroxyphenyl)pyruvate + L-Glutamate (R00734, EC 2.6.1.1). Catalysed by aspartate aminotransferase, cytoplasmic: got1l1, got1; aspartate aminotransferase, mitochondrial: got2.
  D-Ribose 5-phosphate => 5-Phospho-alpha-D-ribose 1-diphosphate. ATP + D-Ribose 5-phosphate <=> AMP + 5-Phospho-alpha-D-ribose 1-diphosphate (R01049, EC 2.7.6.1). Catalysed by ribose-phosphate pyrophosphokinase: prps1b (115014927), 115020436.
  Pyruvate => Oxaloacetate. ATP + Pyruvate + HCO3- <=> ADP + Orthophosphate + Oxaloacetate (R00344, EC 6.4.1.1). Catalysed by pyruvate carboxylase: pcxb (115023867).
  L-Aspartate <=> Oxaloacetate. L-Aspartate + 2-Oxoglutarate <=> Oxaloacetate + L-Glutamate (R00355, EC 2.6.1.1). Catalysed by aspartate aminotransferase, cytoplasmic: got1l1, got1; aspartate aminotransferase, mitochondrial: got2.
  L-Aspartate => L-Asparagine. ATP + L-Aspartate + L-Glutamine + H2O <=> AMP + Diphosphate + L-Asparagine + L-Glutamate (R00578, EC 6.3.5.4). Catalysed by asparagine synthase (glutamine-hydrolysing): asns (115015847).
  L-Glutamate => L-Glutamine. ATP + L-Glutamate + Ammonia <=> ADP + Orthophosphate + L-Glutamine (R00253, EC 6.3.1.2). Catalysed by glutamine synthetase: glulb (115007326), 115016902, glula (115021990).
  L-Threonine <=> Glycine. L-Threonine <=> Glycine + Acetaldehyde (R00751, EC 4.1.2.48). Catalysed by threonine aldolase: tha1 (115024638).
  Glycine <=> L-Serine. 5,10-Methylenetetrahydrofolate + Glycine + H2O <=> Tetrahydrofolate + L-Serine (R00945, EC 2.1.2.1). Catalysed by glycine hydroxymethyltransferase: shmt2 (115008612), 115011069, shmt1 (115012732).
  L-Serine => Pyruvate. L-Serine <=> Pyruvate + Ammonia (R00220, EC 4.3.1.17, 4.3.1.19). Catalysed by threonine dehydratase: 115020351; L-serine/L-threonine ammonia-lyase: sds, sdsl.
  2-Oxoglutarate <=> L-Glutamate. L-Alanine + 2-Oxoglutarate <=> Pyruvate + L-Glutamate (R00258, EC 2.6.1.2). Catalysed by alanine transaminase: gpt2 (115003549), 115006941, 115007249, 115022101, gpt (115022537), si:ch211-217a12.1 (115025828).
  (S)-1-Pyrroline-5-carboxylate => L-Proline. L-Proline + NAD+ <=> (S)-1-Pyrroline-5-carboxylate + NADH + H+ (R01248, EC 1.5.1.2). Catalysed by pyrroline-5-carboxylate reductase: pycr3, pycr1a, pycr1b.
  L-Phenylalanine => L-Tyrosine. Tetrahydrobiopterin + L-Phenylalanine + Oxygen <=> Dihydrobiopterin + L-Tyrosine + H2O (R01795, EC 1.14.16.1). Catalysed by phenylalanine-4-hydroxylase: pah (115028354).
  L-Leucine <=> 4-Methyl-2-oxopentanoate. L-Leucine + 2-Oxoglutarate <=> 4-Methyl-2-oxopentanoate + L-Glutamate (R01090, EC 2.6.1.42). Catalysed by branched-chain amino acid aminotransferase: 115011757, bcat2, bcat1.

Modules complete in this genome
  Serine biosynthesis, glycerate-3P => serine (M00020)
  Urea cycle (M00029)
  Cysteine biosynthesis, homocysteine + serine => cysteine (M00338)
  Citrate cycle, first carbon oxidation, oxaloacetate => 2-oxoglutarate (M00010)
  Glycolysis, core module involving three-carbon compounds (M00002)
  PRPP biosynthesis, ribose-5P => PRPP (M00005)
  Pentose phosphate pathway, non-oxidative phase, fructose-6P => ribose-5P (M00007)
  Proline biosynthesis, glutamate => proline (M00015)
  Arginine biosynthesis, ornithine => arginine (M00844)
